1432052.3 (emmamglass/ProbioticsAndWomensHealth): Biotin metabolism
Organism: Eisenbergiella tayi
4 reactions and 11 genes.
The model file names no subsystems; reactions are grouped by the subsystem or pathway that their identifiers have in BiGG, VMH, KEGG or MetaCyc, so a group may be only a fragment of its pathway.
Gene identifiers with a prefix, such as wci:WS105_0555, appear to be sequence matches in KEGG and can belong to other species.

1. Biotin:CoA ligase (AMP-forming), EC 6.2.1.11, 6.3.4.10, 6.3.4.11
   BIOT + ATP -> Biotinyl-5-AMP + PPi  (cytosol)
   Genes: wci:WS105_0555 or hra:EI982_17395 or rgn:RGna_12860

2. Biotinyl-5'-AMP:apo-[carboxylase] ligase (AMP-forming), EC 6.3.4.10, 6.3.4.11, 6.3.4.15
   Apo-[carboxylase] + Biotinyl-5-AMP <-> Holo-[carboxylase] + AMP + 2 H+  (cytosol)
   Genes: wci:WS105_0555 or hra:EI982_17395 or rgn:RGna_12860

3. S-Adenosyl-L-Methionine:Malonyl-Coa O-Methyltransferase, EC 2.1.1.197
   Malonyl-CoA + S-Adenosyl-L-methionine <-> Malonyl-CoA methyl ester + S-Adenosyl-homocysteine  (cytosol)
   Genes: tnr:Thena_1828 or pvc:G3341_14790 or vvl:VV93_v1c12430 or tci:A7K98_06405 or vow:A9237_02335 or lpy:FIV34_03475

4. Pimelyl-[Acyl-Carrier Protein] Methyl Ester Hydrolase, EC 3.1.1.85
   O-[S-(6-methoxycarbonylhexanoyl)pantetheine-4'-phosphoryl]-L-serine(1-) residue + H2O <-> 7-Hydroxy-7-oxoheptanoyl-[acyl-carrier protein] + Methanol  (cytosol)
   Genes: fad:CDH04_04940 or gme:Gmet_0843

Genes: wci:WS105_0555, hra:EI982_17395, rgn:RGna_12860, tnr:Thena_1828, pvc:G3341_14790, vvl:VV93_v1c12430, tci:A7K98_06405, vow:A9237_02335, lpy:FIV34_03475, fad:CDH04_04940, gme:Gmet_0843